Pathway: Integrated stress response (ISR) signaling pathway - Bacillus sp. YP1
KEGG pathway bacy04156
Organism: Bacillus sp. YP1 (Prokaryotes > Bacteria > Bacilli > Bacillus)
Projected from a reference pathway through KEGG orthologs, so not all of it need apply to this organism.
Class: Cellular Processes > Cell growth and death

Genes
  QF06_18375: chaperone protein HtpG [K04079]
  QF06_01895: tRNA-Met [K14230]
  QF06_03250: tRNA-Met [K14230]
  QF06_13720: tRNA-Met [K14230]
  QF06_13730: tRNA-Met [K14230]
  QF06_13735: tRNA-Met [K14230]
  QF06_19325: tRNA-Met [K14230]
  dnaK (QF06_10915): molecular chaperone DnaK [K04043]
  groEL (QF06_01970): molecular chaperone GroEL [K04077; EC 5.6.1.7]
